GCA_003697165.2 (dienerlab/2026_strain_course): adenosylcobinamideGDP salvage from cobinamide II
Organism: an organism or community that the file does not name
6 reactions and 2 genes.

- GTP + Adenosyl cobinamide phosphate ⇌ PPi + Adenosylcobinamide-GDP in the cytosol. Adenosyl cobinamide phosphate guanyltransferase (EC 2.7.7.62), encoded by CP033092_2_1902. KEGG R05222; MetaNetX MNXR95216.
- ATP + Cobinamide ⇌ Triphosphate + Adenosyl cobinamide in the cytosol. ATP:cobinamide Cobeta-adenosyltransferase (EC 2.5.1.17), encoded by CP033092_2_2513.
- ATP + Cob(I)yrinate diamide ⇌ Triphosphate + Adenosyl cobyrinate diamide in the cytosol. ATP:cob(I)yrinic acid-a,c-diamide Cobeta-adenosyltransferase (EC 2.5.1.17), encoded by CP033092_2_2513.
- ATP + Cbl ⇌ Triphosphate + Calomide in the cytosol. ATP:cob(I)alamin Co-beta-adenosyltransferase (EC 2.5.1.17), encoded by CP033092_2_2513.
- H2O + ATP + Cbl → PPi + Phosphate + H+ + Calomide in the cytosol. cob(I)alamin adenosyltransferase (EC 2.5.1.17), encoded by CP033092_2_2513.
- FMNH2 + 2 Cob(II)yrinate diamide ⇌ 3 H+ + FMN + 2 Cob(I)yrinate diamide in the cytosol. cob(II)yrinic acid-a,c-diamide:FMN oxidoreductase (EC 2.5.1.17), encoded by CP033092_2_2513.